A KEGG organism pathway
Organism: Salmonella enterica subsp. enterica serovar Heidelberg CFSAN002069 (Prokaryotes > Bacteria > Enterobacteria > Salmonella)
Derived from the reference map by orthology, which does not show that the pathway is active here.
Only part of this genome's gene assignments is listed here. (part 6 of 10)

## Reaction sequence 85 (genes listed for only part of it)
Step 2: Pyruvate <=> Phosphoenolpyruvate. ATP + Pyruvate + H2O <=> AMP + Phosphoenolpyruvate + Orthophosphate (R00199, EC 2.7.9.2). Catalysed by pyruvate, water dikinase: CFSAN002069_02260.
Step 3: Phosphoenolpyruvate <=> Oxaloacetate. Orthophosphate + Oxaloacetate <=> H2O + Phosphoenolpyruvate + CO2 (R00345, EC 4.1.1.31). Catalysed by phosphoenolpyruvate carboxylase: CFSAN002069_11495.
Step 4: Oxaloacetate <=> (S)-Malate. Reaction R00342 (CFSAN002069_15375), as in step 10 of reaction sequence 6.
Step 5: (S)-Malate <=> Fumarate. Reaction R01082 (CFSAN002069_02060, CFSAN002069_01665, CFSAN002069_10580, CFSAN002069_05030, CFSAN002069_05035, fumC), as in step 9 of reaction sequence 6.
Step 6: Fumarate <=> Succinate. Reaction R02164 (sdhA, sdhB, sdhC, sdhD, CFSAN002069_10370, CFSAN002069_10375, CFSAN002069_10380, CFSAN002069_10385), as in step 8 of reaction sequence 6.
Step 7: Succinate <=> Succinyl-CoA. Reaction R00405 (CFSAN002069_05150, sucC), as in step 7 of reaction sequence 6.
Step 8: Succinyl-CoA <=> 2-Oxoglutarate. Reaction R01197.
Step 9: 2-Oxoglutarate <=> Isocitrate. Reaction R00267 (CFSAN002069_02820), as in step 3 of reaction sequence 6.
Step 10: Isocitrate <=> cis-Aconitate. Reaction R01900 (CFSAN002069_00395, CFSAN002069_08425), as in step 2 of reaction sequence 6.
Step 11: cis-Aconitate <=> Citrate. Reaction R01325 (CFSAN002069_00395, CFSAN002069_08425), as in step 2 of reaction sequence 6.
Step 12: Citrate <=> (3S)-Citryl-CoA. Reaction R01322.
Step 13: (3S)-Citryl-CoA <=> Oxaloacetate + Acetyl-CoA. Reaction R00354.

## Reaction sequence 86
Step 1: Chorismate <=> 4-Hydroxybenzoate. Reaction R01302 (ubiC), as in step 1 of reaction sequence 22.
Step 2: 4-Hydroxybenzoate + all-trans-Polyprenyl diphosphate <=> 4-Hydroxy-3-polyprenylbenzoate. Reaction R05000 (ubiA), as in step 2 of reaction sequence 22.
Step 3: 4-Hydroxy-3-polyprenylbenzoate <=> 2-Polyprenylphenol. Reaction R04985 (CFSAN002069_12165, CFSAN002069_17665, CFSAN002069_20070), as in step 3 of reaction sequence 22.
Step 4: 2-Polyprenylphenol <=> 2-Polyprenyl-6-hydroxyphenol. 2-Polyprenylphenol + Prephenate + Acceptor <=> 2-Polyprenyl-6-hydroxyphenol + Phenylpyruvate + CO2 + Reduced acceptor (R13439, EC 1.97.1.15). Catalysed by 2-(all-trans-polyprenyl)phenol 6-hydroxylase (prephenate) UbiU: CFSAN002069_15795; 2-(all-trans-polyprenyl)phenol 6-hydroxylase (prephenate) UbiV: CFSAN002069_15790.
Step 5: 2-Polyprenyl-6-hydroxyphenol <=> 2-Polyprenyl-6-methoxyphenol. Reaction R08769 (CFSAN002069_20465), as in step 5 of reaction sequence 22.
Step 6: 2-Polyprenyl-6-methoxyphenol <=> 2-Methoxy-6-all-trans-polyprenyl-1,4-benzoquinol. 2-Polyprenyl-6-methoxyphenol + Prephenate + Acceptor <=> 2-Methoxy-6-all-trans-polyprenyl-1,4-benzoquinol + Phenylpyruvate + CO2 + Reduced acceptor (R13440, EC 1.97.1.15). Catalysed by 2-(all-trans-polyprenyl)phenol 6-hydroxylase (prephenate) UbiU: CFSAN002069_15795; 2-(all-trans-polyprenyl)phenol 6-hydroxylase (prephenate) UbiV: CFSAN002069_15790.
Step 7: 2-Methoxy-6-all-trans-polyprenyl-1,4-benzoquinol <=> 5-Methoxy-2-methyl-3-(all-trans-polyprenyl)benzene-1,4-diol. Reaction R09737 (ubiE), as in step 7 of reaction sequence 22.
Step 8: 5-Methoxy-2-methyl-3-(all-trans-polyprenyl)benzene-1,4-diol <=> 3-Demethylubiquinol. 5-Methoxy-2-methyl-3-(all-trans-polyprenyl)benzene-1,4-diol + Prephenate + Acceptor <=> 3-Demethylubiquinol + Phenylpyruvate + CO2 + Reduced acceptor (R13441, EC 1.97.1.15). Catalysed by 2-(all-trans-polyprenyl)phenol 6-hydroxylase (prephenate) UbiU: CFSAN002069_15795; 2-(all-trans-polyprenyl)phenol 6-hydroxylase (prephenate) UbiV: CFSAN002069_15790.
Step 9: 3-Demethylubiquinol <=> Ubiquinol. Reaction R12657 (CFSAN002069_20465), as in step 9 of reaction sequence 22.

## Reaction sequence 87 (genes listed for only part of it)
Step 1: Uroporphyrinogen III <=> Precorrin 2. Reaction R03194 (cysG, CFSAN002069_12360), as in step 6 of reaction sequence 23.
Step 2: Precorrin 2 <=> Precorrin 3A. S-Adenosyl-L-methionine + Precorrin 2 <=> S-Adenosyl-L-homocysteine + Precorrin 3A + H+ (R03948, EC 2.1.1.130). Catalysed by precorrin-2/cobalt-factor-2 C20-methyltransferase: CFSAN002069_21700.
Step 3: Precorrin 3A <=> Precorrin 3B. Reaction R05217.
Step 4: Precorrin 3B <=> Precorrin 4. S-Adenosyl-L-methionine + Precorrin 3B <=> S-Adenosyl-L-homocysteine + Precorrin 4 (R05180, EC 2.1.1.131). Catalysed by precorrin-3B C17-methyltransferase / cobalt-factor III methyltransferase: cbiH.
Step 5: Precorrin 4 <=> Precorrin 5. S-Adenosyl-L-methionine + Precorrin 4 <=> S-Adenosyl-L-homocysteine + Precorrin 5 (R05181, EC 2.1.1.133). Catalysed by precorrin-4/cobalt-precorrin-4 C11-methyltransferase: cbiF.
Step 6: Precorrin 5 <=> Precorrin 6X. Reaction R05219.
Step 7: Precorrin 6X <=> Precorrin 6Y. Precorrin 6Y + NADP+ <=> Precorrin 6X + NADPH + H+ (R05150, EC 1.3.1.54). Catalysed by precorrin-6A/cobalt-precorrin-6A reductase: CFSAN002069_21690.
Step 8: Precorrin 6Y <=> Precorrin 8X. Reaction R05149.
Step 9: Precorrin 8X <=> Hydrogenobyrinate (R05177, EC 5.4.99.61). Catalysed by precorrin-8X/cobalt-precorrin-8 methylmutase: cbiC.
Step 10: Hydrogenobyrinate <=> Hydrogenobyrinate a,c diamide. Hydrogenobyrinate + 2 L-Glutamine + 2 ATP + 2 H2O <=> Hydrogenobyrinate a,c diamide + 2 Orthophosphate + 2 L-Glutamate + 2 ADP (R05224, EC 6.3.5.9). Catalysed by cobyrinic acid a,c-diamide synthase: CFSAN002069_21645.
Step 11: Hydrogenobyrinate a,c diamide <=> Cob(II)yrinate a,c diamide. Reaction R05227.

## Reaction sequence 88
Step 1: L-Glutamine <=> Carbamoyl phosphate. 2 ATP + L-Glutamine + HCO3- + H2O <=> 2 ADP + Orthophosphate + L-Glutamate + Carbamoyl phosphate (R00575, EC 6.3.5.5). Catalysed by carbamoyl-phosphate synthase large subunit: carB (CFSAN002069_08895); carbamoyl-phosphate synthase small subunit: CFSAN002069_08900.
Step 2: Carbamoyl phosphate <=> N-Carbamoyl-L-aspartate. Carbamoyl phosphate + L-Aspartate <=> Orthophosphate + N-Carbamoyl-L-aspartate (R01397, EC 2.1.3.2). Catalysed by aspartate carbamoyltransferase catalytic subunit: CFSAN002069_09890.
Step 3: N-Carbamoyl-L-aspartate <=> (S)-Dihydroorotate. (S)-Dihydroorotate + H2O <=> N-Carbamoyl-L-aspartate (R01993, EC 3.5.2.3). Catalysed by dihydroorotase: CFSAN002069_03205, CFSAN002069_09965.
Step 4: (S)-Dihydroorotate <=> Orotate. (S)-Dihydroorotate + Quinone <=> Orotate + Hydroquinone (R01868, EC 1.3.5.2). Catalysed by dihydroorotate dehydrogenase: CFSAN002069_03715.
Step 5: Orotate + 5-Phospho-alpha-D-ribose 1-diphosphate <=> Orotidine 5'-phosphate. Orotidine 5'-phosphate + Diphosphate <=> Orotate + 5-Phospho-alpha-D-ribose 1-diphosphate (R01870, EC 2.4.2.10). Catalysed by orotate phosphoribosyltransferase: pyrE (CFSAN002069_13370).
Step 6: Orotidine 5'-phosphate <=> UMP. Orotidine 5'-phosphate <=> UMP + CO2 (R00965, EC 4.1.1.23). Catalysed by orotidine-5'-phosphate decarboxylase: CFSAN002069_00420.

## Reaction sequence 89 (genes listed for only part of it)
Step 1: D-Galacturonate <=> D-Tagaturonate (R01983, EC 5.3.1.12). Catalysed by glucuronate isomerase: CFSAN002069_16460.
Step 2: D-Tagaturonate <=> D-Altronate. Reaction R02555.
Step 3: D-Altronate <=> 2-Dehydro-3-deoxy-D-gluconate. D-Altronate <=> 2-Dehydro-3-deoxy-D-gluconate + H2O (R01540, EC 4.2.1.7). Catalysed by altronate dehydratase small subunit: CFSAN002069_05595; altronate dehydratase large subunit: CFSAN002069_05590.
Step 4: 2-Dehydro-3-deoxy-D-gluconate <=> 2-Dehydro-3-deoxy-6-phospho-D-gluconate. Reaction R01541 (CFSAN002069_13985), as in step 4 of reaction sequence 37.
Step 5: 2-Dehydro-3-deoxy-6-phospho-D-gluconate <=> Pyruvate + D-Glyceraldehyde 3-phosphate. Reaction R05605 (CFSAN002069_22405, CFSAN002069_13200), as in step 5 of reaction sequence 37.

## Reaction sequence 90 (genes listed for only part of it)
Step 1: AMP <=> IMP. Reaction R00181.
Step 2: IMP <=> Inosine. IMP + H2O <=> Inosine + Orthophosphate (R01126, EC 3.1.3.5). Catalysed by 5'-nucleotidase: CFSAN002069_05435; 5'/3'-nucleotidase: surE (CFSAN002069_17635); 5'-nucleotidase / UDP-sugar diphosphatase: ushA (CFSAN002069_06375).
Step 3: From the substrate of step 1: AMP <=> Adenosine. AMP + H2O <=> Adenosine + Orthophosphate (R00183, EC 3.1.3.5). Catalysed by 5'-nucleotidase: CFSAN002069_05435; 5'/3'-nucleotidase: surE; 5'-nucleotidase / UDP-sugar diphosphatase: ushA.
Step 4: Adenosine <=> Inosine. Adenosine + H2O <=> Inosine + Ammonia (R01560, EC 3.5.4.4). Catalysed by adenosine deaminase: CFSAN002069_01680; purine-nucleoside/S-methyl-5'-thioadenosine phosphorylase / adenosine deaminase: CFSAN002069_18730.
Step 5: Inosine <=> Hypoxanthine. Inosine + Orthophosphate <=> Hypoxanthine + alpha-D-Ribose 1-phosphate (R01863, EC 2.4.2.1). Catalysed by purine-nucleoside phosphorylase: CFSAN002069_19650; purine-nucleoside phosphorylase: deoD (CFSAN002069_09350); purine-nucleoside/S-methyl-5'-thioadenosine phosphorylase / adenosine deaminase: CFSAN002069_18730; purine/pyrimidine-nucleoside phosphorylase: CFSAN002069_06885.
Step 6: Hypoxanthine <=> Xanthine. Reaction R01768 or R01769.
Step 7: Xanthine <=> Urate. Reaction R02103 or R02107.

## Reaction sequence 91 (genes listed for only part of it)
Step 1: L-Glutamate <=> 4-Aminobutanoate. Reaction R00261.
Step 2: 4-Aminobutanoate <=> Succinate semialdehyde. 4-Aminobutanoate + 2-Oxoglutarate <=> Succinate semialdehyde + L-Glutamate (R01648, EC 2.6.1.19). Catalysed by 4-aminobutyrate aminotransferase / (S)-3-amino-2-methylpropionate transaminase / 5-aminovalerate transaminase: CFSAN002069_18310.
Step 3: Succinate semialdehyde <=> Succinate. Succinate semialdehyde + NAD+ + H2O <=> Succinate + NADH + H+ (R00713, EC 1.2.1.16, 1.2.1.24). Catalysed by succinate-semialdehyde dehydrogenase / glutarate-semialdehyde dehydrogenase: CFSAN002069_09600, gabD; succinate-semialdehyde dehydrogenase: CFSAN002069_01370. Alternatively: Succinate semialdehyde + NADP+ + H2O <=> Succinate + NADPH + H+ (R00714, EC 1.2.1.16, 1.2.1.79). Catalysed by succinate-semialdehyde dehydrogenase / glutarate-semialdehyde dehydrogenase: CFSAN002069_09600, gabD; succinate-semialdehyde dehydrogenase: CFSAN002069_01370.

## Reaction sequence 92 (genes listed for only part of it)
Step 1: Tetrahydrofolate <=> 5,10-Methylenetetrahydrofolate. 5,10-Methylenetetrahydrofolate + Glycine + H2O <=> Tetrahydrofolate + L-Serine (R00945, EC 2.1.2.1). Catalysed by glycine hydroxymethyltransferase: glyA (CFSAN002069_18990).
Step 2: 5,10-Methylenetetrahydrofolate <=> 5,10-Methenyltetrahydrofolate. 5,10-Methylenetetrahydrofolate + NADP+ <=> 5,10-Methenyltetrahydrofolate + NADPH (R01220, EC 1.5.1.5). Catalysed by methylenetetrahydrofolate dehydrogenase (NADP+) / methenyltetrahydrofolate cyclohydrolase: CFSAN002069_06130.
Step 3: 5,10-Methenyltetrahydrofolate <=> 10-Formyltetrahydrofolate. 5,10-Methenyltetrahydrofolate + H2O <=> 10-Formyltetrahydrofolate + H+ (R01655, EC 3.5.4.9). Catalysed by methylenetetrahydrofolate dehydrogenase (NADP+) / methenyltetrahydrofolate cyclohydrolase: CFSAN002069_06130.
Step 4: 10-Formyltetrahydrofolate <=> Tetrahydrofolate. Reaction R00943.

## Reaction sequence 93 (genes listed for only part of it)
Step 1: Pyruvate <=> (R)-2-Methylmalate. Reaction R07399.
Step 2: (R)-2-Methylmalate <=> 2-Methylmaleate. (R)-2-Methylmalate <=> 2-Methylmaleate + H2O (R03896, EC 4.2.1.35). Catalysed by 3-isopropylmalate/(R)-2-methylmalate dehydratase large subunit: CFSAN002069_07190, CFSAN002069_08670; 3-isopropylmalate/(R)-2-methylmalate dehydratase small subunit: CFSAN002069_07185, leuD.
Step 3: 2-Methylmaleate <=> D-erythro-3-Methylmalate. 2-Methylmaleate + H2O <=> D-erythro-3-Methylmalate (R03898, EC 4.2.1.35). Catalysed by 3-isopropylmalate/(R)-2-methylmalate dehydratase large subunit: CFSAN002069_07190, CFSAN002069_08670; 3-isopropylmalate/(R)-2-methylmalate dehydratase small subunit: CFSAN002069_07185, leuD.
Step 4: D-erythro-3-Methylmalate <=> 2-Oxobutanoate. 2-Oxobutanoate + CO2 + NADH + H+ <=> D-erythro-3-Methylmalate + NAD+ (R00994, EC 1.1.1.85). Catalysed by 3-isopropylmalate dehydrogenase: CFSAN002069_08665.

## Reaction sequence 94 (genes listed for only part of it)
Step 1: L-Methionine <=> S-Adenosyl-L-methionine. Orthophosphate + Diphosphate + S-Adenosyl-L-methionine <=> ATP + L-Methionine + H2O (R00177, EC 2.5.1.6). Catalysed by S-adenosylmethionine synthetase: CFSAN002069_16705.
Step 2: S-Adenosyl-L-methionine <=> S-Adenosyl-L-homocysteine. Reaction R10404.
Step 3: S-Adenosyl-L-homocysteine <=> S-Ribosyl-L-homocysteine. S-Adenosyl-L-homocysteine + H2O <=> S-Ribosyl-L-homocysteine + Adenine (R00194, EC 3.2.2.9). Catalysed by adenosylhomocysteine nucleosidase: CFSAN002069_08110.
Step 4: S-Ribosyl-L-homocysteine <=> L-Homocysteine. S-Ribosyl-L-homocysteine <=> (S)-4,5-Dihydroxypentane-2,3-dione + L-Homocysteine (R01291, EC 4.4.1.21). Catalysed by S-ribosylhomocysteine lyase: CFSAN002069_18180.
Step 5: L-Homocysteine <=> L-Cystathionine. Reaction R10305.
Step 6: L-Cystathionine <=> L-Cysteine. Reaction R01001.

## Reaction sequence 95 (genes listed for only part of it)
Step 1: GMP <=> Guanosine. GMP + H2O <=> Guanosine + Orthophosphate (R01227, EC 3.1.3.5). Catalysed by 5'-nucleotidase: CFSAN002069_05435; 5'/3'-nucleotidase: surE; 5'-nucleotidase / UDP-sugar diphosphatase: ushA.
Step 2: Guanosine <=> Guanine. Guanosine + Orthophosphate <=> Guanine + alpha-D-Ribose 1-phosphate (R02147, EC 2.4.2.1). Catalysed by purine-nucleoside phosphorylase: CFSAN002069_19650; purine-nucleoside phosphorylase: deoD; purine-nucleoside/S-methyl-5'-thioadenosine phosphorylase / adenosine deaminase: CFSAN002069_18730; purine/pyrimidine-nucleoside phosphorylase: CFSAN002069_06885.
Step 3: Guanine <=> Xanthine. Reaction R01676.
Step 4: Xanthine <=> Urate. Reaction R02103 or R02107.

## Reaction sequence 96 (genes listed for only part of it)
Step 1: Sedoheptulose 7-phosphate <=> D-glycero-alpha-D-manno-Heptose 7-phosphate (R09769, EC 5.3.1.28). Catalysed by D-sedoheptulose 7-phosphate isomerase: gmhA.
Step 2: D-glycero-alpha-D-manno-Heptose 7-phosphate <=> D-glycero-alpha-D-manno-Heptose 1,7-bisphosphate. Reaction R09770.
Step 3: D-glycero-alpha-D-manno-Heptose 1,7-bisphosphate <=> D-glycero-alpha-D-manno-Heptose 1-phosphate. D-glycero-alpha-D-manno-Heptose 1,7-bisphosphate + H2O <=> D-glycero-alpha-D-manno-Heptose 1-phosphate + Orthophosphate (R09771, EC 3.1.3.83). Catalysed by D-glycero-D-manno-heptose 1,7-bisphosphate phosphatase: CFSAN002069_07905.
Step 4: D-glycero-alpha-D-manno-Heptose 1-phosphate <=> GDP-D-glycero-alpha-D-manno-heptose. Reaction R09772.

## Further reactions
- 3-Oxopropanoate <=> 3-Hydroxypropanoate. 3-Hydroxypropanoate + NADP+ <=> 3-Oxopropanoate + NADPH + H+ (R09289, EC 1.1.1.-). Catalysed by 3-hydroxy acid dehydrogenase / malonic semialdehyde reductase: CFSAN002069_01440.
- 3-Hydroxypropionyl-CoA <=> Propenoyl-CoA. 3-Hydroxypropionyl-CoA <=> Propenoyl-CoA + H2O (R03045, EC 4.2.1.17). Catalysed by 3-hydroxyacyl-CoA dehydrogenase / enoyl-CoA hydratase / 3-hydroxybutyryl-CoA epimerase: fadJ; 3-hydroxyacyl-CoA dehydrogenase / enoyl-CoA hydratase / 3-hydroxybutyryl-CoA epimerase / enoyl-CoA isomerase: fadB.
- Propenoyl-CoA <=> Propanoyl-CoA. Propanoyl-CoA + NADP+ <=> Propenoyl-CoA + NADPH + H+ (R00919, EC 1.3.1.-). Catalysed by acrylyl-CoA reductase (NADPH): CFSAN002069_15285.
- 3-Methylfumaryl-CoA <=> (3S)-Citramalyl-CoA. 3-Methylfumaryl-CoA + H2O <=> (3S)-Citramalyl-CoA (R09282, EC 4.2.1.153). Catalysed by 3-methylfumaryl-CoA hydratase: CFSAN002069_04565.
- (3S)-Citramalyl-CoA <=> Acetyl-CoA + Pyruvate (R00237, EC 4.1.3.25). Catalysed by (S)-citramalyl-CoA lyase: CFSAN002069_16550.
- Acetaldehyde <=> Acetyl-CoA. Acetaldehyde + CoA + NAD+ <=> Acetyl-CoA + NADH + H+ (R00228, EC 1.2.1.10). Catalysed by aldehyde dehydrogenase: CFSAN002069_19445; acetaldehyde dehydrogenase / alcohol dehydrogenase: CFSAN002069_00205.
- Propanal <=> Propanoyl-CoA. Propanal + NAD+ + CoA <=> Propanoyl-CoA + NADH + H+ (R09097, EC 1.2.1.87). Catalysed by propionaldehyde dehydrogenase: CFSAN002069_21565.
- 3-Oxo-OPC8-CoA <=> OPC6-CoA. OPC6-CoA + Acetyl-CoA <=> CoA + 3-Oxo-OPC8-CoA (R07891, EC 2.3.1.16). Catalysed by acetyl-CoA acyltransferase: fadA, fadI.
- 3-Oxo-OPC6-CoA <=> OPC4-CoA. OPC4-CoA + Acetyl-CoA <=> CoA + 3-Oxo-OPC6-CoA (R07895, EC 2.3.1.16). Catalysed by acetyl-CoA acyltransferase: fadA, fadI.
- 3-Oxo-OPC4-CoA <=> (+)-7-Isojasmonic acid CoA. (+)-7-Isojasmonic acid CoA + Acetyl-CoA <=> CoA + 3-Oxo-OPC4-CoA (R07899, EC 2.3.1.16). Catalysed by acetyl-CoA acyltransferase: fadA, fadI.
- 2-Oxoglutarate <=> L-Glutamate. L-Glutamate + NADP+ + H2O <=> 2-Oxoglutarate + Ammonia + NADPH + H+ (R00248, EC 1.4.1.13, 1.4.1.3, 1.4.1.4). Catalysed by glutamate dehydrogenase (NAD(P)+): CFSAN002069_22860; glutamate dehydrogenase (NADP+): CFSAN002069_02510; glutamate synthase (NADPH) large chain: gltB (CFSAN002069_15515); glutamate synthase (NADPH) small chain: CFSAN002069_15510.
- 5'-Methylthioadenosine <=> 5-Methylthio-D-ribose. 5'-Methylthioadenosine + H2O <=> Adenine + 5-Methylthio-D-ribose (R01401, EC 3.2.2.9). Catalysed by adenosylhomocysteine nucleosidase: CFSAN002069_08110.
- 5'-Methylthioadenosine <=> S-Methyl-5-thio-D-ribose 1-phosphate. 5'-Methylthioadenosine + Orthophosphate <=> Adenine + S-Methyl-5-thio-D-ribose 1-phosphate (R01402, EC 2.4.2.28). Catalysed by purine-nucleoside/S-methyl-5'-thioadenosine phosphorylase / adenosine deaminase: CFSAN002069_18730.
- 4-Methylthio-2-oxobutanoic acid <=> L-Methionine. 4-Methylthio-2-oxobutanoic acid + L-Glutamate <=> L-Methionine + 2-Oxoglutarate (R07396, EC 2.6.1.57). Catalysed by aromatic-amino-acid transaminase: CFSAN002069_10860.
- trans-Anhydromevalonate 5-phosphate <=> Isopentenyl phosphate. trans-Anhydromevalonate 5-phosphate <=> Isopentenyl phosphate + CO2 (R12895, EC 4.1.1.126). Catalysed by flavin prenyltransferase: CFSAN002069_17665, CFSAN002069_20070.
- L-Lysine <=> D-Lysine (R00460, EC 5.1.1.10). Catalysed by amino-acid racemase: CFSAN002069_17140.
- 2-Oxoadipate <=> (R)-2-Hydroxyglutarate. 2-Oxoadipate + Oxygen <=> (R)-2-Hydroxyglutarate + CO2 (R13011, EC 1.13.11.93). Catalysed by 2-oxoadipate dioxygenase/decarboxylase: CFSAN002069_00845.
- Hydroxypyruvate <=> D-Glycerate. D-Glycerate + NAD+ <=> Hydroxypyruvate + NADH + H+ (R01388, EC 1.1.1.81). Catalysed by glyoxylate/hydroxypyruvate/2-ketogluconate reductase: CFSAN002069_13810; glyoxylate/hydroxypyruvate reductase: ghrA (CFSAN002069_03345).
- D-Glycerate <=> 2-Phospho-D-glycerate. D-Glycerate + ATP <=> 2-Phospho-D-glycerate + ADP (R08572, EC 2.7.1.165). Catalysed by glycerate 2-kinase: CFSAN002069_06215, CFSAN002069_15905, CFSAN002069_17425.
- 2-Phosphoglycolate <=> Glycolate. 2-Phosphoglycolate + H2O <=> Glycolate + Orthophosphate (R01334, EC 3.1.3.18). Catalysed by phosphoglycolate phosphatase: CFSAN002069_14765.
- Hydroxypyruvate <=> D-Glycerate. D-Glycerate + NADP+ <=> Hydroxypyruvate + NADPH + H+ (R01392, EC 1.1.1.79, 1.1.1.81). Catalysed by glyoxylate/hydroxypyruvate/2-ketogluconate reductase: CFSAN002069_13810; glyoxylate/hydroxypyruvate reductase: ghrA.
- Uridine <=> alpha-D-Ribose 1-phosphate. Uridine + Orthophosphate <=> Uracil + alpha-D-Ribose 1-phosphate (R01876, EC 2.4.2.2, 2.4.2.3). Catalysed by uridine phosphorylase: CFSAN002069_12215; purine/pyrimidine-nucleoside phosphorylase: CFSAN002069_06885.
- D-Ribulose 1-phosphate <=> Glycerone phosphate. D-Ribulose 1-phosphate <=> Glycerone phosphate + Glycolaldehyde (R12696, EC 4.1.2.17). Catalysed by L-fuculose-phosphate aldolase: CFSAN002069_17350.
- D-Xylulose <=> D-Xylulose 5-phosphate. ATP + D-Xylulose <=> ADP + D-Xylulose 5-phosphate (R01639, EC 2.7.1.17). Catalysed by xylulokinase: CFSAN002069_13745.
- 5-Carboxy-2-pentenoyl-CoA <=> (3S)-3-Hydroxyadipyl-CoA. 5-Carboxy-2-pentenoyl-CoA + H2O <=> (3S)-3-Hydroxyadipyl-CoA (R06942, EC 4.2.1.17). Catalysed by 3-hydroxyacyl-CoA dehydrogenase / enoyl-CoA hydratase / 3-hydroxybutyryl-CoA epimerase: fadJ; 3-hydroxyacyl-CoA dehydrogenase / enoyl-CoA hydratase / 3-hydroxybutyryl-CoA epimerase / enoyl-CoA isomerase: fadB.
- (3S)-3-Hydroxyadipyl-CoA <=> 3-Oxoadipyl-CoA. (3S)-3-Hydroxyadipyl-CoA + NAD+ <=> 3-Oxoadipyl-CoA + NADH + H+ (R06941, EC 1.1.1.35). Catalysed by 3-hydroxyacyl-CoA dehydrogenase / enoyl-CoA hydratase / 3-hydroxybutyryl-CoA epimerase: fadJ; 3-hydroxyacyl-CoA dehydrogenase / enoyl-CoA hydratase / 3-hydroxybutyryl-CoA epimerase / enoyl-CoA isomerase: fadB.
- 3-Oxoadipyl-CoA <=> Succinyl-CoA. Succinyl-CoA + Acetyl-CoA <=> CoA + 3-Oxoadipyl-CoA (R00829, EC 2.3.1.16). Catalysed by acetyl-CoA acyltransferase: fadA, fadI.
- Coproporphyrin III <=> Fe-coproporphyrin III. Fe-coproporphyrin III + 2 H+ <=> Coproporphyrin III + Fe2+ (R11329, EC 4.99.1.9). Catalysed by protoporphyrin/coproporphyrin ferrochelatase: CFSAN002069_06395.
- L-Leucine <=> 4-Methyl-2-oxopentanoate. L-Leucine + 2-Oxoglutarate <=> 4-Methyl-2-oxopentanoate + L-Glutamate (R01090, EC 2.6.1.42). Catalysed by branched-chain amino acid aminotransferase: CFSAN002069_12520.
- 3-Methylbutanoyl-CoA <=> 3-Methylcrotonyl-CoA. 3-Methylbutanoyl-CoA + FAD <=> 3-Methylcrotonyl-CoA + FADH2 (R04095, EC 1.3.8.7). Catalysed by acyl-CoA dehydrogenase: CFSAN002069_04560.
- Oxaloacetate <=> L-Aspartate. L-Aspartate + 2-Oxoglutarate <=> Oxaloacetate + L-Glutamate (R00355, EC 2.6.1.1). Catalysed by aspartate aminotransferase: CFSAN002069_04060.
- Pyruvate <=> L-Alanine. L-Alanine + 2-Oxoglutarate <=> Pyruvate + L-Glutamate (R00258, EC 2.6.1.2). Catalysed by alanine-synthesizing transaminase: CFSAN002069_20200.
- N-Acetyl-L-citrulline <=> L-Citrulline. N-Acetyl-L-citrulline + H2O <=> Acetate + L-Citrulline (R09107, EC 3.5.1.16). Catalysed by acetylornithine deacetylase: CFSAN002069_11490.
- Indoleglycerol phosphate <=> Indole. Indoleglycerol phosphate <=> Indole + D-Glyceraldehyde 3-phosphate (R02340, EC 4.2.1.20). Catalysed by tryptophan synthase alpha chain: CFSAN002069_00315; tryptophan synthase beta chain: CFSAN002069_00320.
- Acetate <=> Acetyl-CoA. ATP + Acetate + CoA <=> AMP + Diphosphate + Acetyl-CoA (R00235, EC 6.2.1.1). Catalysed by acetyl-CoA synthetase: CFSAN002069_10720.
- CO2 <=> Formate. CO2 + Hydrogen <=> Formate (R12754, EC 1.17.98.5). Catalysed by formate dehydrogenase (hydrogenase) / hydrogen-dependent carbon dioxide reductase: CFSAN002069_10665, CFSAN002069_10670.
- 5,10-Methylenetetrahydrofolate <=> 5-Methyltetrahydrofolate. 5-Methyltetrahydrofolate + NAD+ <=> 5,10-Methylenetetrahydrofolate + NADH + H+ (R07168, EC 1.5.1.54). Catalysed by methylenetetrahydrofolate reductase (NADH): metF (CFSAN002069_11530).
- Thiamin monophosphate <=> Thiamine. Thiamin monophosphate + H2O <=> Thiamine + Orthophosphate (R02135, EC 3.1.3.100). Catalysed by ribosome biogenesis GTPase / thiamine phosphate phosphatase: CFSAN002069_10340.
- Uracil <=> 5,6-Dihydrouracil. 5,6-Dihydrouracil + NAD+ <=> Uracil + NADH + H+ (R00977, EC 1.3.1.1). Catalysed by dihydropyrimidine dehydrogenase (NAD+) subunit PreT: CFSAN002069_20895; dihydropyrimidine dehydrogenase (NAD+) subunit PreA: CFSAN002069_20890.
- Thymine <=> (R)-5,6-Dihydrothymine. (R)-5,6-Dihydrothymine + NAD+ <=> Thymine + NADH + H+ (R11026, EC 1.3.1.1). Catalysed by dihydropyrimidine dehydrogenase (NAD+) subunit PreT: CFSAN002069_20895; dihydropyrimidine dehydrogenase (NAD+) subunit PreA: CFSAN002069_20890.
- 5-Hydroxyisourate <=> 5-Hydroxy-2-oxo-4-ureido-2,5-dihydro-1H-imidazole-5-carboxylate. 5-Hydroxyisourate + H2O <=> 5-Hydroxy-2-oxo-4-ureido-2,5-dihydro-1H-imidazole-5-carboxylate (R06601, EC 3.5.2.17). Catalysed by 5-hydroxyisourate hydrolase: CFSAN002069_03535.
- (S)-Allantoin <=> Allantoate. (S)-Allantoin + H2O <=> Allantoate (R02425, EC 3.5.2.5). Catalysed by allantoinase: CFSAN002069_06225.
- L-Threonine <=> 2-Oxobutanoate. L-Threonine <=> 2-Oxobutanoate + Ammonia (R00996, EC 4.3.1.19). Catalysed by threonine dehydratase: CFSAN002069_12510, CFSAN002069_15915.
- 7,8-Dihydroneopterin 3'-triphosphate <=> 6-Pyruvoyltetrahydropterin. 7,8-Dihydroneopterin 3'-triphosphate <=> 6-Pyruvoyltetrahydropterin + Triphosphate (R04286, EC 4.2.3.12). Catalysed by 6-pyruvoyltetrahydropterin/6-carboxytetrahydropterin synthase: CFSAN002069_17525.
- N-Acetyl-D-mannosamine <=> N-Acetyl-D-mannosamine 6-phosphate. ATP + N-Acetyl-D-mannosamine <=> ADP + N-Acetyl-D-mannosamine 6-phosphate (R02705, EC 2.7.1.60). Catalysed by N-acylmannosamine kinase: CFSAN002069_15485.
- Ammonia <=> L-Glutamine. ATP + L-Glutamate + Ammonia <=> ADP + Orthophosphate + L-Glutamine (R00253, EC 6.3.1.2). Catalysed by glutamine synthetase: glnA (CFSAN002069_12030).
- (2R)-3-Sulfolactate <=> 3-Sulfopyruvate. (2R)-3-Sulfolactate + NAD+ <=> 3-Sulfopyruvate + NADH + H+ (R07136, EC 1.1.1.37). Catalysed by malate dehydrogenase: CFSAN002069_15375.
- 4-Maleylacetoacetate <=> 4-Fumarylacetoacetate (R03181, EC 5.2.1.2). Catalysed by maleylacetoacetate isomerase: CFSAN002069_20945.
- O-Phospho-L-homoserine <=> L-Threonine. O-Phospho-L-homoserine + H2O <=> L-Threonine + Orthophosphate (R01466, EC 4.2.3.1). Catalysed by threonine synthase: CFSAN002069_09190.
- Reduced FMN <=> FMN. Reduced FMN + NAD+ <=> FMN + NADH + H+ (R05705, EC 1.5.1.36, 1.5.1.41). Catalysed by flavin reductase (NADH): hpaC (CFSAN002069_03530); NAD(P)H-flavin reductase: fre (CFSAN002069_12160).
- 1-Dephospho-KDO2-lipid A <=> 1-PEtN-KDO2-lipid A. Phosphatidylethanolamine + 1-Dephospho-KDO2-lipid A <=> Diacylglycerol + 1-PEtN-KDO2-lipid A (R12202, EC 2.7.8.43). Catalysed by lipid A ethanolaminephosphotransferase: CFSAN002069_10620.
- L-Serine <=> Pyruvate. L-Serine <=> Pyruvate + Ammonia (R00220, EC 4.3.1.17, 4.3.1.19). Catalysed by L-serine dehydratase: CFSAN002069_15935, CFSAN002069_17365, CFSAN002069_20850, CFSAN002069_22705; threonine dehydratase: CFSAN002069_12510, CFSAN002069_15915.
- 8-Amino-7-(carboxyamino)nonanoate <=> Dethiobiotin. 8-Amino-7-(carboxyamino)nonanoate + ATP <=> Dethiobiotin + ADP + Orthophosphate (R12934, EC 6.3.3.3). Catalysed by dethiobiotin synthetase: CFSAN002069_01550, bioD.
- Decaprenol phosphate + UDP-N-acetyl-D-glucosamine <=> GlcNAc-pyrophosphoryldecaprenol. UDP-N-acetyl-D-glucosamine + Decaprenol phosphate <=> UMP + GlcNAc-pyrophosphoryldecaprenol (R12075, EC 2.7.8.35). Catalysed by UDP-GlcNAc:undecaprenyl-phosphate/decaprenyl-phosphate GlcNAc-1-phosphate transferase: CFSAN002069_12450.
- S-Adenosyl-L-methionine <=> S-Adenosyl-L-homocysteine. S-Adenosyl-L-methionine + DNA cytosine <=> S-Adenosyl-L-homocysteine + 5-Methylcytosine in DNA (R04858, EC 2.1.1.37). Catalysed by DNA (cytosine-5)-methyltransferase 1: CFSAN002069_21880.
- 1D-myo-Inositol 3-phosphate <=> myo-Inositol. 1D-myo-Inositol 3-phosphate + H2O <=> myo-Inositol + Orthophosphate (R01187, EC 3.1.3.25). Catalysed by myo-inositol-1(or 4)-monophosphatase: CFSAN002069_19035.
- gamma-L-Glutamylputrescine <=> gamma-Glutamyl-gamma-aminobutyraldehyde. gamma-L-Glutamylputrescine + H2O + Oxygen <=> gamma-Glutamyl-gamma-aminobutyraldehyde + Ammonia + Hydrogen peroxide (R07415, EC 1.4.3.-). Catalysed by gamma-glutamylputrescine oxidase: CFSAN002069_16510.
- 6-Phospho-D-gluconate <=> 2-Dehydro-3-deoxy-6-phospho-D-gluconate. 6-Phospho-D-gluconate <=> 2-Dehydro-3-deoxy-6-phospho-D-gluconate + H2O (R02036, EC 4.2.1.12). Catalysed by phosphogluconate dehydratase: CFSAN002069_22400.
- (S)-Malate <=> Pyruvate + CO2. (S)-Malate + NADP+ <=> Pyruvate + CO2 + NADPH + H+ (R00216, EC 1.1.1.40). Catalysed by malate dehydrogenase (oxaloacetate-decarboxylating)(NADP+): CFSAN002069_19405.
- sn-Glycerol 3-phosphate <=> 1-Acyl-sn-glycerol 3-phosphate. sn-Glycerol 3-phosphate + Acyl-CoA <=> 1-Acyl-sn-glycerol 3-phosphate + CoA (R00851, EC 2.3.1.15). Catalysed by glycerol-3-phosphate O-acyltransferase: CFSAN002069_10925.
- 1-Acyl-sn-glycerol 3-phosphate <=> Phosphatidate. Phosphatidate + CoA <=> 1-Acyl-sn-glycerol 3-phosphate + Acyl-CoA (R02241, EC 2.3.1.51). Catalysed by 1-acyl-sn-glycerol-3-phosphate acyltransferase: CFSAN002069_16275.

The pathway described above: Metabolic pathways - Salmonella enterica subsp. enterica serovar Heidelberg CFSAN002069
KEGG pathway senh01100
